AGORA2 Shigella flexneri SFJ17B: Fructose and mannose metabolism
Organism: Shigella flexneri SFJ17B
15 reactions and 16 genes.

- D-Fructose 1-phosphate ⇌ Dihydroxyacetone phosphate + D-Glyceraldehyde in the cytosol. D-Fructose 1-Phosphate D-Glyceraldehyde-3-Phosphate-Lyase (EC 4.1.2.13), encoded by SFJ1713_RS16880.
- L-Fuculose 1-phosphate ⇌ Dihydroxyacetone phosphate + (S)-lactaldehyde in the cytosol. L-fuculose 1-phosphate aldolase (EC 4.1.2.17), encoded by SFJ1713_RS16200.
- L-Rhamnulose 1-phosphate ⇌ Dihydroxyacetone phosphate + (S)-lactaldehyde in the cytosol. Rhamnulose-1-phosphate aldolase (EC 4.1.2.19), encoded by SFJ1713_RS19685.
- ATP + D-Fructose → ADP + D-Fructose 6-phosphate + H+ in the cytosol. Hexokinase (D-Fructose:ATP) (EC 2.7.1.1, 2.7.1.4), encoded by SFJ1713_RS13915.
- D-Mannitol 1-phosphate + NAD+ ⇌ D-Fructose 6-phosphate + H+ + NADH in the cytosol. mannitol-1-phosphate 5-dehydrogenase (EC 1.1.1.17), encoded by SFJ1713_RS21640.
- D-Mannose 6-phosphate ⇌ D-Fructose 6-phosphate in the cytosol. Mannose-6-Phosphate Isomerase (EC 5.3.1.8), encoded by SFJ1713_RS12025 or SFJ1713_RS09855.
- NAD+ + D-Sorbitol 6-phosphate ⇌ D-Fructose 6-phosphate + H+ + NADH in the cytosol. sorbitol-6-phosphate dehydrogenase (EC 1.1.1.140), encoded by SFJ1713_RS15600 or SFJ1713_RS23405.
- GDP + H+ + D-Mannose 1-phosphate → GDP-alpha-D-mannose(2-) + phosphate in the cytosol. Mannose-1-Phosphate Guanylyltransferase (GDP) (EC 2.7.7.22), encoded by SFJ1713_RS12025.
- GDP-alpha-D-mannose(2-) → GDP-4-dehydro-6-deoxy-alpha-D-mannose(2-) + H2O in the cytosol. GDP-D-Mannose Dehydratase (EC 4.2.1.47), encoded by SFJ1713_RS12045.
- GDP-4-dehydro-6-deoxy-alpha-D-mannose(2-) + H+ + NADPH → GDP-L-fucose(2-) + NADP+ in the cytosol. GDP-L-Fucose Synthase (EC 1.1.1.271), encoded by SFJ1713_RS12040.
- H2O + mannotriose (beta-1,4) ⇌ D-Galactose + Melibiose in the cytosol. Alpha-galactosidase (EC 3.2.1.22), encoded by SFJ1713_RS24020.
- D-Mannose 1-phosphate ⇌ D-Mannose 6-phosphate in the cytosol. Phosphomannomutase (EC 5.4.2.8), encoded by SFJ1713_RS12020.
- L-Rhamnose ⇌ L-Rhamnulose in the cytosol. L-rhamnose isomerase (EC 5.3.1.14), encoded by SFJ1713_RS19680.
- ATP + L-Rhamnulose → ADP + H+ + L-Rhamnulose 1-phosphate in the cytosol. rhamnulokinase (EC 2.7.1.5), encoded by SFJ1713_RS19675.
- NADPH + L-Sorbose 1-phosphate ⇌ NADP+ + D-Sorbitol 6-phosphate in the cytosol. L-sorbose 1-phosphate reductase (EC 1.1.1.-), encoded by SFJ1713_RS23380.